A KEGG organism pathway
Organism: Shigella sp. PIB (Prokaryotes > Bacteria > Enterobacteria > Shigella)
The steps and any description are KEGG's general ones. This genome's genes are matched to them by orthology.
Only part of this genome's gene assignments is listed here. (part 1 of 2)

Reaction sequence 1:
1) beta-D-Glucose 6-phosphate <=> D-Glucono-1,5-lactone 6-phosphate. beta-D-Glucose 6-phosphate + NADP+ <=> D-Glucono-1,5-lactone 6-phosphate + NADPH + H+ (R02736, EC 1.1.1.363, 1.1.1.49). Catalysed by glucose-6-phosphate 1-dehydrogenase: zwf (LXH19_09680). Alternatively: beta-D-Glucose 6-phosphate + NAD+ <=> D-Glucono-1,5-lactone 6-phosphate + NADH + H+ (R10907, EC 1.1.1.363). Catalysed by glucose-6-phosphate 1-dehydrogenase: zwf.
2) D-Glucono-1,5-lactone 6-phosphate <=> 6-Phospho-D-gluconate. D-Glucono-1,5-lactone 6-phosphate + H2O <=> 6-Phospho-D-gluconate (R02035, EC 3.1.1.31). Catalysed by 6-phosphogluconolactonase: pgl (LXH19_15055).
3) 6-Phospho-D-gluconate <=> D-Ribulose 5-phosphate. 6-Phospho-D-gluconate + NADP+ <=> D-Ribulose 5-phosphate + CO2 + NADPH + H+ (R01528, EC 1.1.1.44). Catalysed by 6-phosphogluconate dehydrogenase: gndA (LXH19_08895). Alternatively: 6-Phospho-D-gluconate + NAD+ <=> D-Ribulose 5-phosphate + CO2 + NADH + H+ (R10221, EC 1.1.1.343). Catalysed by 6-phosphogluconate dehydrogenase: gndA.
4) D-Ribulose 5-phosphate <=> D-Xylulose 5-phosphate (R01529, EC 5.1.3.1). Catalysed by ribulose-phosphate 3-epimerase: rpe (LXH19_01845).
5) From the product of step 3: D-Ribulose 5-phosphate <=> D-Ribose 5-phosphate. D-Ribose 5-phosphate <=> D-Ribulose 5-phosphate (R01056, EC 5.3.1.6). Catalysed by ribose 5-phosphate isomerase A: rpiA (LXH19_04265).
6) D-Ribose 5-phosphate + D-Xylulose 5-phosphate <=> Sedoheptulose 7-phosphate + D-Glyceraldehyde 3-phosphate. Sedoheptulose 7-phosphate + D-Glyceraldehyde 3-phosphate <=> D-Ribose 5-phosphate + D-Xylulose 5-phosphate (R01641, EC 2.2.1.1). Catalysed by transketolase: tkt (LXH19_04160), tkt (LXH19_06790).
7) Sedoheptulose 7-phosphate + D-Glyceraldehyde 3-phosphate <=> D-Erythrose 4-phosphate + D-Fructose 6-phosphate (R08575, EC 2.2.1.2). Catalysed by transaldolase: tal (LXH19_06795), tal (LXH19_18755).
8) D-Erythrose 4-phosphate + D-Xylulose 5-phosphate <=> D-Fructose 6-phosphate + D-Glyceraldehyde 3-phosphate. D-Fructose 6-phosphate + D-Glyceraldehyde 3-phosphate <=> D-Erythrose 4-phosphate + D-Xylulose 5-phosphate (R01067, EC 2.2.1.1). Catalysed by transketolase: tkt.
9) D-Fructose 6-phosphate <=> alpha-D-Glucose 6-phosphate. alpha-D-Glucose 6-phosphate <=> D-Fructose 6-phosphate (R13199, EC 5.3.1.9). Catalysed by glucose-6-phosphate isomerase: pgi (LXH19_20690).
10) alpha-D-Glucose 6-phosphate <=> beta-D-Glucose 6-phosphate (R02739, EC 5.3.1.9). Catalysed by glucose-6-phosphate isomerase: pgi.

Reaction sequence 2:
1) L-Lysine <=> Cadaverine. L-Lysine <=> Cadaverine + CO2 (R00462, EC 4.1.1.18). Catalysed by lysine decarboxylase: ldcC (LXH19_17845), cadA (LXH19_20150).
2) Cadaverine <=> 5-Aminopentanal. Cadaverine + 2-Oxoglutarate <=> 5-Aminopentanal + L-Glutamate (R12214, EC 2.6.1.82). Catalysed by putrescine aminotransferase: ygjG (LXH19_03325).
3) 5-Aminopentanal <=> 5-Aminopentanoate. 5-Aminopentanal + NAD+ + H2O <=> 5-Aminopentanoate + NADH + H+ (R12215, EC 1.2.1.19). Catalysed by aminobutyraldehyde dehydrogenase: patD (LXH19_11660).
4) 5-Aminopentanoate <=> 5-Oxopentanoate. 5-Aminopentanoate + 2-Oxoglutarate <=> 5-Oxopentanoate + L-Glutamate (R02274, EC 2.6.1.48). Catalysed by 4-aminobutyrate aminotransferase / (S)-3-amino-2-methylpropionate transaminase / 5-aminovalerate transaminase: gabT (LXH19_05650).
5) 5-Oxopentanoate <=> Glutarate. 5-Oxopentanoate + NAD+ + H2O <=> Glutarate + NADH + H+ (R02401, EC 1.2.1.20). Catalysed by succinate-semialdehyde dehydrogenase / glutarate-semialdehyde dehydrogenase: gabD (LXH19_05655).
6) Glutarate + 2-Oxoglutarate <=> (S)-2-Hydroxyglutarate + Succinate. Glutarate + 2-Oxoglutarate + Oxygen <=> (S)-2-Hydroxyglutarate + Succinate + CO2 (R12216, EC 1.14.11.64). Catalysed by glutarate dioxygenase: csiD (LXH19_05665).
7) (S)-2-Hydroxyglutarate <=> 2-Oxoglutarate. (S)-2-Hydroxyglutarate + Quinone <=> 2-Oxoglutarate + Hydroquinone (R12217, EC 1.1.5.13). Catalysed by (S)-2-hydroxyglutarate dehydrogenase: lhgO (LXH19_05660).

Reaction sequence 3 (genes listed for only part of it):
1) Oxaloacetate + Propanoyl-CoA <=> 2-Methylcitrate. 2-Methylcitrate + CoA <=> Propanoyl-CoA + Oxaloacetate + H2O (R00931, EC 2.3.3.5). Catalysed by 2-methylcitrate synthase: prpC (LXH19_17040).
2) 2-Methylcitrate <=> 2-Methyl-trans-aconitate. Reaction R11263.
3) 2-Methyl-trans-aconitate <=> (Z)-But-2-ene-1,2,3-tricarboxylate. Reaction R11264.
  Alternative to steps 2-3: 2-Methylcitrate <=> (Z)-But-2-ene-1,2,3-tricarboxylate. 2-Methylcitrate <=> (Z)-But-2-ene-1,2,3-tricarboxylate + H2O (R04424, EC 4.2.1.79). Catalysed by 2-methylcitrate dehydratase: prpD (LXH19_17035).
4) (Z)-But-2-ene-1,2,3-tricarboxylate <=> (2S,3R)-3-Hydroxybutane-1,2,3-tricarboxylate. (2S,3R)-3-Hydroxybutane-1,2,3-tricarboxylate <=> (Z)-But-2-ene-1,2,3-tricarboxylate + H2O (R04425, EC 4.2.1.99). Catalysed by aconitate hydratase 2 / 2-methylisocitrate dehydratase: acnB (LXH19_18190); aconitate hydratase A / 2-methylisocitrate dehydratase: acnA (LXH19_12315).
5) (2S,3R)-3-Hydroxybutane-1,2,3-tricarboxylate <=> Succinate. (2S,3R)-3-Hydroxybutane-1,2,3-tricarboxylate <=> Pyruvate + Succinate (R00409, EC 4.1.3.30). Catalysed by isocitrate/methylisocitrate lyase: aceA (LXH19_20775); methylisocitrate lyase: prpB (LXH19_17045).
6) Succinate <=> Fumarate. Quinone + Succinate <=> Hydroquinone + Fumarate (R02164, EC 1.3.5.1). Catalysed by succinate dehydrogenase flavoprotein subunit: sdhA (LXH19_15325); succinate dehydrogenase iron-sulfur subunit: sdhB (LXH19_15320); succinate dehydrogenase cytochrome b subunit: sdhC (LXH19_15335); succinate dehydrogenase membrane anchor subunit: sdhD (LXH19_15330); succinate dehydrogenase flavoprotein subunit: frdA (LXH19_20025); succinate dehydrogenase iron-sulfur subunit: frdB (LXH19_20030); succinate dehydrogenase subunit C: frdC (LXH19_20035); succinate dehydrogenase subunit D: frdD (LXH19_20040).
7) Fumarate <=> (S)-Malate. (S)-Malate <=> Fumarate + H2O (R01082, EC 4.2.1.2). Catalysed by fumarate hydratase D: fumD (LXH19_10595); fumarate hydratase, class II: fumC (LXH19_10925); fumarate hydratase E: fumE (LXH19_04190).
8) (S)-Malate <=> Oxaloacetate. (S)-Malate + NAD+ <=> Oxaloacetate + NADH + H+ (R00342, EC 1.1.1.37). Catalysed by malate dehydrogenase: mdh (LXH19_02560). Alternatively: (S)-Malate + Quinone <=> Oxaloacetate + Hydroquinone (R00361, EC 1.1.5.4). Catalysed by malate dehydrogenase (quinone): mqo (LXH19_08025).

Reaction sequence 4 (genes listed for only part of it):
1) trans-Cinnamate <=> cis-3-(3-Carboxyethenyl)-3,5-cyclohexadiene-1,2-diol. Reaction R06783.
2) cis-3-(3-Carboxyethenyl)-3,5-cyclohexadiene-1,2-diol <=> trans-2,3-Dihydroxycinnamate. cis-3-(3-Carboxyethenyl)-3,5-cyclohexadiene-1,2-diol + NAD+ <=> trans-2,3-Dihydroxycinnamate + NADH + H+ (R06785, EC 1.3.1.87). Catalysed by 2,3-dihydroxy-2,3-dihydrophenylpropionate dehydrogenase: hcaB (LXH19_06105).
3) From the substrate of step 1: trans-Cinnamate => trans-3-Hydroxycinnamate. Reaction R06781.
4) trans-3-Hydroxycinnamate <=> trans-2,3-Dihydroxycinnamate. Reaction R06787.
5) trans-2,3-Dihydroxycinnamate <=> 2-Hydroxy-6-ketononatrienedioate. trans-2,3-Dihydroxycinnamate + Oxygen <=> 2-Hydroxy-6-ketononatrienedioate (R06788, EC 1.13.11.16). Catalysed by 2,3-dihydroxyphenylpropionate 1,2-dioxygenase: mhpB (LXH19_16965).
6) 2-Hydroxy-6-ketononatrienedioate <=> 2-Hydroxy-2,4-pentadienoate. Reaction R06789.
7) 2-Hydroxy-2,4-pentadienoate <=> 4-Hydroxy-2-oxopentanoate. 2-Hydroxy-2,4-pentadienoate + H2O <=> 4-Hydroxy-2-oxopentanoate (R02601, EC 4.2.1.80). Catalysed by 2-keto-4-pentenoate hydratase: mhpD (LXH19_16955).
8) 4-Hydroxy-2-oxopentanoate <=> Acetaldehyde. Acetaldehyde + Pyruvate <=> 4-Hydroxy-2-oxopentanoate (R00750, EC 4.1.3.39). Catalysed by 4-hydroxy 2-oxovalerate aldolase: dmpG (LXH19_16945).
9) Acetaldehyde <=> Acetyl-CoA. Acetaldehyde + CoA + NAD+ <=> Acetyl-CoA + NADH + H+ (R00228, EC 1.2.1.10). Catalysed by acetaldehyde dehydrogenase / alcohol dehydrogenase: adhE (LXH19_12535); acetaldehyde dehydrogenase: mhpF (LXH19_16950).

Reaction sequence 5:
1) beta-D-Glucose 6-phosphate <=> D-Glucono-1,5-lactone 6-phosphate. Reaction R02736 (zwf), as in step 1 of reaction sequence 1.
2) D-Glucono-1,5-lactone 6-phosphate <=> 6-Phospho-D-gluconate. Reaction R02035 (pgl), as in step 2 of reaction sequence 1.
3) 6-Phospho-D-gluconate <=> 2-Dehydro-3-deoxy-6-phospho-D-gluconate. 6-Phospho-D-gluconate <=> 2-Dehydro-3-deoxy-6-phospho-D-gluconate + H2O (R02036, EC 4.2.1.12). Catalysed by phosphogluconate dehydratase: edd (LXH19_09685).
4) 2-Dehydro-3-deoxy-6-phospho-D-gluconate <=> D-Glyceraldehyde 3-phosphate + Pyruvate (R05605, EC 4.1.2.14). Catalysed by 2-dehydro-3-deoxyphosphogluconate aldolase / (4S)-4-hydroxy-2-oxoglutarate aldolase: kdgA (LXH19_09690).

Reaction sequence 6:
1) Sulfate <=> Adenylyl sulfate. ATP + Sulfate <=> Diphosphate + Adenylyl sulfate (R00529, EC 2.7.7.4). Catalysed by sulfate adenylyltransferase subunit 1: cysN (LXH19_05135); sulfate adenylyltransferase subunit 2: cysD (LXH19_05130).
2) Adenylyl sulfate <=> 3'-Phosphoadenylyl sulfate. ATP + Adenylyl sulfate <=> ADP + 3'-Phosphoadenylyl sulfate (R00509, EC 2.7.1.25). Catalysed by adenylylsulfate kinase: cysC (LXH19_05140).
3) 3'-Phosphoadenylyl sulfate <=> Sulfite. Thioredoxin + 3'-Phosphoadenylyl sulfate <=> Thioredoxin disulfide + Sulfite + Adenosine 3',5'-bisphosphate (R02021, EC 1.8.4.8). Catalysed by phosphoadenosine phosphosulfate reductase: cysH (LXH19_05115).
4) Sulfite <=> Hydrogen sulfide. Hydrogen sulfide + 3 NADP+ + 3 H2O <=> Sulfite + 3 NADPH + 3 H+ (R00858, EC 1.8.1.2). Catalysed by sulfite reductase (NADPH) flavoprotein alpha-component: cysJ (LXH19_05105); sulfite reductase (NADPH) hemoprotein beta-component: cysI (LXH19_05110).

Reaction sequence 7 (genes listed for only part of it):
1) Ascorbate <=> L-Ascorbate 6-phosphate. Protein N(pi)-phospho-L-histidine + Ascorbate <=> Protein histidine + L-Ascorbate 6-phosphate (R07671, EC 2.7.1.194). Catalysed by ascorbate PTS system EIIA or EIIAB component: ulaC (LXH19_19805); ascorbate PTS system EIIC component: ulaA (LXH19_19815).
2) L-Ascorbate 6-phosphate <=> 3-Dehydro-L-gulonate 6-phosphate. L-Ascorbate 6-phosphate + H2O <=> 3-Dehydro-L-gulonate 6-phosphate (R07677, EC 3.1.1.-). Catalysed by L-ascorbate 6-phosphate lactonase: ulaG (LXH19_19820).
3) 3-Dehydro-L-gulonate 6-phosphate <=> L-Xylulose 5-phosphate. 3-Dehydro-L-gulonate 6-phosphate + H+ <=> L-Xylulose 5-phosphate + CO2 (R07125, EC 4.1.1.85). Catalysed by 3-dehydro-L-gulonate-6-phosphate decarboxylase: ulaD (LXH19_00730), ulaD (LXH19_19800).
4) L-Xylulose 5-phosphate <=> L-Ribulose 5-phosphate. Reaction R03244.
5) L-Ribulose 5-phosphate <=> D-Xylulose 5-phosphate (R05850, EC 5.1.3.4). Catalysed by L-ribulose-5-phosphate 4-epimerase: araD (LXH19_00720), araD (LXH19_18480), ulaF (LXH19_19790).

Reaction sequence 8:
1) Nitrate => Nitrite. Nitrite + Acceptor + H2O <=> Nitrate + Reduced acceptor (R00798, EC 1.7.99.-). Catalysed by nitrate reductase / nitrite oxidoreductase, beta subunit: narH (LXH19_11550), narH (LXH19_12610); nitrate reductase gamma subunit: narI (LXH19_11560), narI (LXH19_12600); nitrate reductase (cytochrome): napA (LXH19_08045); nitrate reductase (cytochrome), electron transfer subunit: napB (LXH19_08060). Alternatively: Nitrate + Hydroquinone <=> Nitrite + Quinone + H2O (R09497, EC 1.7.5.1). Catalysed by nitrate reductase / nitrite oxidoreductase, beta subunit: narH; nitrate reductase gamma subunit: narI. Alternatively: 2 Ferrocytochrome + Nitrate <=> 2 Ferricytochrome + Nitrite + H2O (R03071, EC 1.9.6.1). Catalysed by nitrate reductase (cytochrome): napA.
2) Nitrite <=> Ammonia. Ammonia + 3 NAD+ + 2 H2O <=> Nitrite + 3 NADH + 3 H+ (R00787, EC 1.7.1.15). Catalysed by nitrite reductase (NADH) large subunit: nirB (LXH19_01920); nitrite reductase (NADH) small subunit: nirD (LXH19_01915). Alternatively: Ammonia + 2 H2O + 6 Ferricytochrome c <=> Nitrite + 6 Ferrocytochrome c + 6 H+ (R05712, EC 1.7.2.2). Catalysed by nitrite reductase (cytochrome c-552): nrfA (LXH19_20465).

Reaction sequence 9:
1) Acetyl-CoA <=> Acetyl phosphate. Acetyl-CoA + Orthophosphate <=> CoA + Acetyl phosphate (R00230, EC 2.3.1.8). Catalysed by phosphate acetyltransferase: pta (LXH19_07590).
2) Acetyl phosphate <=> Acetate. ATP + Acetate <=> ADP + Acetyl phosphate (R00315, EC 2.7.2.1). Catalysed by acetate kinase: ackA (LXH19_07595).

Reaction sequence 10 (genes listed for only part of it):
1) CO2 + D-Ribulose 1,5-bisphosphate <=> 3-Phospho-D-glycerate. Reaction R00024.
2) 3-Phospho-D-glycerate <=> 3-Phospho-D-glyceroyl phosphate. ATP + 3-Phospho-D-glycerate <=> ADP + 3-Phospho-D-glyceroyl phosphate (R01512, EC 2.7.2.3). Catalysed by phosphoglycerate kinase: pgk (LXH19_04205).
3) 3-Phospho-D-glyceroyl phosphate <=> D-Glyceraldehyde 3-phosphate. D-Glyceraldehyde 3-phosphate + Orthophosphate + NAD+ <=> 3-Phospho-D-glyceroyl phosphate + NADH + H+ (R01061, EC 1.2.1.12). Catalysed by glyceraldehyde 3-phosphate dehydrogenase (phosphorylating): gapA (LXH19_10070), gap (LXH19_11790).
4) D-Glyceraldehyde 3-phosphate <=> Glycerone phosphate (R01015, EC 5.3.1.1). Catalysed by triosephosphate isomerase (TIM): tpiA (LXH19_21265).
5) D-Glyceraldehyde 3-phosphate + Glycerone phosphate <=> D-Fructose 1,6-bisphosphate. D-Fructose 1,6-bisphosphate <=> Glycerone phosphate + D-Glyceraldehyde 3-phosphate (R01068, EC 4.1.2.13). Catalysed by fructose-bisphosphate aldolase, class II: fbaA (LXH19_04210); fructose-bisphosphate aldolase, class I: fbaB (LXH19_08580).
6) D-Fructose 1,6-bisphosphate <=> D-Fructose 6-phosphate. D-Fructose 1,6-bisphosphate + H2O <=> D-Fructose 6-phosphate + Orthophosphate (R00762, EC 3.1.3.11). Catalysed by fructose-1,6-bisphosphatase II: yggF (LXH19_04185), glpX (LXH19_21235); fructose-1,6-bisphosphatase I: fbp (LXH19_19615).
7) D-Fructose 6-phosphate + D-Glyceraldehyde 3-phosphate <=> D-Erythrose 4-phosphate + D-Xylulose 5-phosphate. Reaction R01067 (tkt), as in step 8 of reaction sequence 1.
8) D-Erythrose 4-phosphate + Glycerone phosphate <=> Sedoheptulose 1,7-bisphosphate. Sedoheptulose 1,7-bisphosphate <=> Glycerone phosphate + D-Erythrose 4-phosphate (R01829, EC 4.1.2.13). Catalysed by fructose-bisphosphate aldolase, class II: fbaA; fructose-bisphosphate aldolase, class I: fbaB.
9) From the product of step 7: D-Erythrose 4-phosphate + D-Fructose 6-phosphate <=> Sedoheptulose 7-phosphate + D-Glyceraldehyde 3-phosphate. Reaction R08575 (tal), as in step 7 of reaction sequence 1.
10) From the product of step 8: Sedoheptulose 1,7-bisphosphate <=> Sedoheptulose 7-phosphate. Reaction R01845.
11) Sedoheptulose 7-phosphate + D-Glyceraldehyde 3-phosphate <=> D-Ribose 5-phosphate + D-Xylulose 5-phosphate. Reaction R01641 (tkt), as in step 6 of reaction sequence 1.
12) D-Ribose 5-phosphate <=> D-Ribulose 5-phosphate. Reaction R01056 (rpiA), as in step 5 of reaction sequence 1.
13) From the product of step 11: D-Xylulose 5-phosphate <=> D-Ribulose 5-phosphate. Reaction R01529 (rpe), as in step 4 of reaction sequence 1.
14) D-Ribulose 5-phosphate <=> D-Ribulose 1,5-bisphosphate. Reaction R01523.

Reaction sequence 11 (genes listed for only part of it):
1) Acetyl-CoA <=> Pyruvate. 2 Reduced ferredoxin + Acetyl-CoA + CO2 + 2 H+ <=> 2 Oxidized ferredoxin + Pyruvate + CoA (R01196, EC 1.2.7.1). Catalysed by pyruvate-ferredoxin/flavodoxin oxidoreductase: nifJ (LXH19_11960). Alternatively: Pyruvate + CoA + Oxidized flavodoxin <=> Acetyl-CoA + CO2 + Reduced flavodoxin (R10866, EC 1.2.8.1). Catalysed by pyruvate-ferredoxin/flavodoxin oxidoreductase: nifJ.
2) Pyruvate <=> Phosphoenolpyruvate. Reaction R00199 or R00206.
3) Phosphoenolpyruvate <=> Oxaloacetate. Orthophosphate + Oxaloacetate <=> H2O + Phosphoenolpyruvate + CO2 (R00345, EC 4.1.1.31). Catalysed by phosphoenolpyruvate carboxylase: ppc (LXH19_21075).
4) Oxaloacetate <=> (S)-Malate. Reaction R00342 (mdh), as in step 8 of reaction sequence 3.
5) (S)-Malate <=> Fumarate. Reaction R01082 (fumD, fumC, fumE), as in step 7 of reaction sequence 3.
6) Fumarate <=> Succinate. Reaction R02164 (sdhA, sdhB, sdhC, sdhD, frdA, frdB, frdC, frdD), as in step 6 of reaction sequence 3.
7) Succinate <=> Succinyl-CoA. ATP + Succinate + CoA <=> ADP + Orthophosphate + Succinyl-CoA (R00405, EC 6.2.1.5). Catalysed by succinyl-CoA synthetase alpha subunit: sucD (LXH19_15300); succinyl-CoA synthetase beta subunit: sucC (LXH19_15305).
8) Succinyl-CoA <=> 2-Oxoglutarate. Reaction R01197.
9) 2-Oxoglutarate <=> Isocitrate. Isocitrate + NADP+ <=> 2-Oxoglutarate + CO2 + NADPH + H+ (R00267, EC 1.1.1.42). Catalysed by isocitrate dehydrogenase: icd (LXH19_13010).
10) Isocitrate <=> cis-Aconitate. Isocitrate <=> cis-Aconitate + H2O (R01900, EC 4.2.1.3). Catalysed by aconitate hydratase 2 / 2-methylisocitrate dehydratase: acnB; aconitate hydratase A / 2-methylisocitrate dehydratase: acnA.
11) cis-Aconitate <=> Citrate. Citrate <=> cis-Aconitate + H2O (R01325, EC 4.2.1.3). Catalysed by aconitate hydratase 2 / 2-methylisocitrate dehydratase: acnB; aconitate hydratase A / 2-methylisocitrate dehydratase: acnA.
12) Citrate <=> (3S)-Citryl-CoA. Reaction R01322.
13) (3S)-Citryl-CoA <=> Oxaloacetate + Acetyl-CoA. Reaction R00354.

Reaction sequence 12:
1) Phenylacetic acid <=> Phenylacetyl-CoA. ATP + Phenylacetic acid + CoA <=> AMP + Diphosphate + Phenylacetyl-CoA (R02539, EC 6.2.1.30). Catalysed by phenylacetate-CoA ligase: paaF (LXH19_11855).
2) Phenylacetyl-CoA <=> 2-(1,2-Epoxy-1,2-dihydrophenyl)acetyl-CoA. Phenylacetyl-CoA + Oxygen + NADPH + H+ <=> 2-(1,2-Epoxy-1,2-dihydrophenyl)acetyl-CoA + H2O + NADP+ (R09838, EC 1.14.13.149). Catalysed by ring-1,2-phenylacetyl-CoA epoxidase subunit PaaA: paaA (LXH19_11905); ring-1,2-phenylacetyl-CoA epoxidase subunit PaaB: paaB (LXH19_11900); ring-1,2-phenylacetyl-CoA epoxidase subunit PaaC: paaC (LXH19_11895); ring-1,2-phenylacetyl-CoA epoxidase subunit PaaD: paaD (LXH19_11890); ring-1,2-phenylacetyl-CoA epoxidase subunit PaaE: paaK (LXH19_11885).
3) 2-(1,2-Epoxy-1,2-dihydrophenyl)acetyl-CoA <=> 2-Oxepin-2(3H)-ylideneacetyl-CoA (R09837, EC 5.3.3.18). Catalysed by 2-(1,2-epoxy-1,2-dihydrophenyl)acetyl-CoA isomerase: paaG (LXH19_11875).
4) 2-Oxepin-2(3H)-ylideneacetyl-CoA <=> 3-Oxo-5,6-dehydrosuberyl-CoA semialdehyde. 2-Oxepin-2(3H)-ylideneacetyl-CoA + H2O <=> 3-Oxo-5,6-dehydrosuberyl-CoA semialdehyde (R09836, EC 3.3.2.12). Catalysed by oxepin-CoA hydrolase / 3-oxo-5,6-dehydrosuberyl-CoA semialdehyde dehydrogenase: paaZ (LXH19_11910).
5) 3-Oxo-5,6-dehydrosuberyl-CoA semialdehyde <=> 3-Oxo-5,6-dehydrosuberyl-CoA. 3-Oxo-5,6-dehydrosuberyl-CoA semialdehyde + NADP+ + H2O <=> 3-Oxo-5,6-dehydrosuberyl-CoA + NADPH + H+ (R09820, EC 1.2.1.91). Catalysed by oxepin-CoA hydrolase / 3-oxo-5,6-dehydrosuberyl-CoA semialdehyde dehydrogenase: paaZ.
6) 3-Oxo-5,6-dehydrosuberyl-CoA <=> 5-Carboxy-2-pentenoyl-CoA. 3-Oxo-5,6-dehydrosuberyl-CoA + CoA <=> 5-Carboxy-2-pentenoyl-CoA + Acetyl-CoA (R09839, EC 2.3.1.223). Catalysed by 3-oxo-5,6-didehydrosuberyl-CoA/3-oxoadipyl-CoA thiolase: paaJ (LXH19_11860); 2-(1,2-epoxy-1,2-dihydrophenyl)acetyl-CoA isomerase: paaG.
7) 5-Carboxy-2-pentenoyl-CoA <=> (3S)-3-Hydroxyadipyl-CoA. 5-Carboxy-2-pentenoyl-CoA + H2O <=> (3S)-3-Hydroxyadipyl-CoA (R06942, EC 4.2.1.17). Catalysed by 3-hydroxyacyl-CoA dehydrogenase / enoyl-CoA hydratase / 3-hydroxybutyryl-CoA epimerase: fadJ (LXH19_07375); 3-hydroxyacyl-CoA dehydrogenase / enoyl-CoA hydratase / 3-hydroxybutyryl-CoA epimerase / enoyl-CoA isomerase: fadB (LXH19_21645).
8) (3S)-3-Hydroxyadipyl-CoA <=> 3-Oxoadipyl-CoA. (3S)-3-Hydroxyadipyl-CoA + NAD+ <=> 3-Oxoadipyl-CoA + NADH + H+ (R06941, EC 1.1.1.157, 1.1.1.35). Catalysed by 3-hydroxybutyryl-CoA dehydrogenase: paaC (LXH19_11870); 3-hydroxyacyl-CoA dehydrogenase / enoyl-CoA hydratase / 3-hydroxybutyryl-CoA epimerase: fadJ; 3-hydroxyacyl-CoA dehydrogenase / enoyl-CoA hydratase / 3-hydroxybutyryl-CoA epimerase / enoyl-CoA isomerase: fadB.
9) 3-Oxoadipyl-CoA <=> Succinyl-CoA. Succinyl-CoA + Acetyl-CoA <=> CoA + 3-Oxoadipyl-CoA (R00829, EC 2.3.1.16, 2.3.1.174). Catalysed by acetyl-CoA acyltransferase: fadI (LXH19_07370), fadA (LXH19_21650); 3-oxo-5,6-didehydrosuberyl-CoA/3-oxoadipyl-CoA thiolase: paaJ.

Reaction sequence 13 (genes listed for only part of it):
1) L-Lysine <=> 5-Aminopentanamide. Reaction R00449.
2) 5-Aminopentanamide <=> 5-Aminopentanoate. Reaction R02273.
3) 5-Aminopentanoate <=> 5-Oxopentanoate. Reaction R02274 (gabT), as in step 4 of reaction sequence 2.
4) 5-Oxopentanoate <=> Glutarate. Reaction R02401 (gabD), as in step 5 of reaction sequence 2.
5) Glutarate + 2-Oxoglutarate <=> (S)-2-Hydroxyglutarate + Succinate. Reaction R12216 (csiD), as in step 6 of reaction sequence 2.
6) (S)-2-Hydroxyglutarate <=> 2-Oxoglutarate. Reaction R12217 (lhgO), as in step 7 of reaction sequence 2.
7) From the product of step 4: Glutarate <=> Glutaryl-CoA. Reaction R13035.
8) Glutaryl-CoA <=> Crotonoyl-CoA. Reaction R02488.
9) Crotonoyl-CoA <=> (S)-3-Hydroxybutanoyl-CoA. (S)-3-Hydroxybutanoyl-CoA <=> Crotonoyl-CoA + H2O (R03026, EC 4.2.1.17). Catalysed by 3-hydroxyacyl-CoA dehydrogenase / enoyl-CoA hydratase / 3-hydroxybutyryl-CoA epimerase: fadJ; 3-hydroxyacyl-CoA dehydrogenase / enoyl-CoA hydratase / 3-hydroxybutyryl-CoA epimerase / enoyl-CoA isomerase: fadB.
10) (S)-3-Hydroxybutanoyl-CoA <=> Acetoacetyl-CoA. (S)-3-Hydroxybutanoyl-CoA + NAD+ <=> Acetoacetyl-CoA + NADH + H+ (R01975, EC 1.1.1.35). Catalysed by 3-hydroxyacyl-CoA dehydrogenase / enoyl-CoA hydratase / 3-hydroxybutyryl-CoA epimerase: fadJ; 3-hydroxyacyl-CoA dehydrogenase / enoyl-CoA hydratase / 3-hydroxybutyryl-CoA epimerase / enoyl-CoA isomerase: fadB.
11) Acetoacetyl-CoA <=> Acetyl-CoA. 2 Acetyl-CoA <=> CoA + Acetoacetyl-CoA (R00238, EC 2.3.1.16). Catalysed by acetyl-CoA acyltransferase: fadI, fadA.

Reaction sequence 14 (genes listed for only part of it):
1) D-Galacturonate <=> D-Tagaturonate (R01983, EC 5.3.1.12). Catalysed by glucuronate isomerase: uxaC (LXH19_03235).
2) D-Tagaturonate <=> D-Altronate. D-Altronate + NAD+ <=> D-Tagaturonate + NADH + H+ (R02555, EC 1.1.1.58). Catalysed by tagaturonate reductase: uxaB (LXH19_11215).
3) D-Altronate <=> 2-Dehydro-3-deoxy-D-gluconate. Reaction R01540.
4) 2-Dehydro-3-deoxy-D-gluconate <=> 2-Dehydro-3-deoxy-6-phospho-D-gluconate. ATP + 2-Dehydro-3-deoxy-D-gluconate <=> ADP + 2-Dehydro-3-deoxy-6-phospho-D-gluconate (R01541, EC 2.7.1.45). Catalysed by 2-dehydro-3-deoxygluconokinase: kdgK (LXH19_01025).
5) 2-Dehydro-3-deoxy-6-phospho-D-gluconate <=> Pyruvate + D-Glyceraldehyde 3-phosphate. Reaction R05605 (kdgA), as in step 4 of reaction sequence 5.

Further reactions:
  Acetyl-CoA <=> Malonyl-CoA. ATP + Acetyl-CoA + HCO3- <=> ADP + Orthophosphate + Malonyl-CoA (R00742, EC 6.4.1.2). Catalysed by acetyl-CoA carboxylase, biotin carboxylase subunit: accC (LXH19_02470); acetyl-CoA carboxylase carboxyl transferase subunit beta: accD (LXH19_07495); acetyl-CoA carboxylase biotin carboxyl carrier protein: accB (LXH19_02475).
  3-Hydroxypropionyl-CoA <=> Propenoyl-CoA. 3-Hydroxypropionyl-CoA <=> Propenoyl-CoA + H2O (R03045, EC 4.2.1.17). Catalysed by 3-hydroxyacyl-CoA dehydrogenase / enoyl-CoA hydratase / 3-hydroxybutyryl-CoA epimerase: fadJ; 3-hydroxyacyl-CoA dehydrogenase / enoyl-CoA hydratase / 3-hydroxybutyryl-CoA epimerase / enoyl-CoA isomerase: fadB.
  (R)-Methylmalonyl-CoA <=> Succinyl-CoA (R00833, EC 5.4.99.2). Catalysed by methylmalonyl-CoA mutase: scpA (LXH19_04250).
  Oxaloacetate + Acetyl-CoA <=> Citrate. Citrate + CoA <=> Acetyl-CoA + H2O + Oxaloacetate (R00351, EC 2.3.3.1, 2.3.3.5). Catalysed by citrate synthase: gltA (LXH19_15345); 2-methylcitrate synthase: prpC.
  Isocitrate <=> Oxalosuccinate. Isocitrate + NADP+ <=> Oxalosuccinate + NADPH + H+ (R01899, EC 1.1.1.42). Catalysed by isocitrate dehydrogenase: icd.
  Oxalosuccinate <=> 2-Oxoglutarate. Oxalosuccinate <=> 2-Oxoglutarate + CO2 (R00268, EC 1.1.1.42). Catalysed by isocitrate dehydrogenase: icd.
  2-Oxoglutarate <=> L-Glutamate. L-Glutamate + NADP+ + H2O <=> 2-Oxoglutarate + Ammonia + NADPH + H+ (R00248, EC 1.4.1.13, 1.4.1.4). Catalysed by glutamate dehydrogenase (NADP+): gdhA (LXH19_10160); glutamate synthase (NADPH) large chain: gltB (LXH19_02650); glutamate synthase (NADPH) small chain: gltD (LXH19_02645).
  L-Glutamate <=> L-threo-3-Methylaspartate. L-threo-3-Methylaspartate <=> L-Glutamate (R00262, EC 5.4.99.1). Catalysed by methylaspartate mutase epsilon subunit: LXH19_15260.
  L-Lysine <=> D-Lysine (R00460, EC 5.1.1.10). Catalysed by amino-acid racemase: ygeA (LXH19_04725).
  Glycine <=> L-Serine. 5,10-Methylenetetrahydrofolate + Glycine + H2O <=> Tetrahydrofolate + L-Serine (R00945, EC 2.1.2.1). Catalysed by glycine hydroxymethyltransferase: glyA (LXH19_06055).
  Hydroxypyruvate <=> D-Glycerate. D-Glycerate + NAD+ <=> Hydroxypyruvate + NADH + H+ (R01388, EC 1.1.1.81). Catalysed by glyoxylate/hydroxypyruvate/2-ketogluconate reductase: ghrB (LXH19_00875); glyoxylate/hydroxypyruvate reductase: ghrA (LXH19_13515).
  D-Glycerate <=> 2-Phospho-D-glycerate. D-Glycerate + ATP <=> 2-Phospho-D-glycerate + ADP (R08572, EC 2.7.1.165). Catalysed by glycerate 2-kinase: garK (LXH19_03085), glxK (LXH19_16140).
  2-Phospho-D-glycerate <=> Phosphoenolpyruvate. 2-Phospho-D-glycerate <=> Phosphoenolpyruvate + H2O (R00658, EC 4.2.1.11). Catalysed by enolase 1/2/3: eno (LXH19_05030).
  Acetate <=> Acetyl-CoA. ATP + Acetate + CoA <=> AMP + Diphosphate + Acetyl-CoA (R00235, EC 6.2.1.1). Catalysed by acetyl-CoA synthetase: acs (LXH19_20470).
  CO2 <=> Formate. CO2 + Hydrogen <=> Formate (R12754, EC 1.17.98.5). Catalysed by formate dehydrogenase (hydrogenase) / hydrogen-dependent carbon dioxide reductase: fdhF (LXH19_20420).
  10-Formyltetrahydrofolate <=> 5,10-Methenyltetrahydrofolate. 5,10-Methenyltetrahydrofolate + H2O <=> 10-Formyltetrahydrofolate + H+ (R01655, EC 3.5.4.9). Catalysed by methylenetetrahydrofolate dehydrogenase (NADP+) / methenyltetrahydrofolate cyclohydrolase: folD (LXH19_16065).
  5,10-Methenyltetrahydrofolate <=> 5,10-Methylenetetrahydrofolate. 5,10-Methylenetetrahydrofolate + NADP+ <=> 5,10-Methenyltetrahydrofolate + NADPH (R01220, EC 1.5.1.5). Catalysed by methylenetetrahydrofolate dehydrogenase (NADP+) / methenyltetrahydrofolate cyclohydrolase: folD.
  5,10-Methylenetetrahydrofolate <=> 5-Methyltetrahydrofolate. 5-Methyltetrahydrofolate + NAD+ <=> 5,10-Methylenetetrahydrofolate + NADH + H+ (R07168, EC 1.5.1.54). Catalysed by methylenetetrahydrofolate reductase (NADH): metF (LXH19_21145).
  (2R)-3-Sulfolactate <=> 3-Sulfopyruvate. (2R)-3-Sulfolactate + NAD+ <=> 3-Sulfopyruvate + NADH + H+ (R07136, EC 1.1.1.37). Catalysed by malate dehydrogenase: mdh.
  D-Galactonate <=> 2-Dehydro-3-deoxy-D-galactonate. D-Galactonate <=> 2-Dehydro-3-deoxy-D-galactonate + H2O (R03033, EC 4.2.1.6). Catalysed by galactonate dehydratase: dgoD (LXH19_00055).
  L-Aspartate <=> 4-Phospho-L-aspartate. ATP + L-Aspartate <=> ADP + 4-Phospho-L-aspartate (R00480, EC 2.7.2.4). Catalysed by aspartate kinase: lysC (LXH19_20695); bifunctional aspartokinase / homoserine dehydrogenase 1: thrA (LXH19_18785).
  4-Phospho-L-aspartate <=> L-Aspartate 4-semialdehyde. L-Aspartate 4-semialdehyde + Orthophosphate + NADP+ <=> 4-Phospho-L-aspartate + NADPH + H+ (R02291, EC 1.2.1.11). Catalysed by aspartate-semialdehyde dehydrogenase: asd (LXH19_01605).
  3,4-Dihydroxyphenylacetate <=> 2-Hydroxy-5-carboxymethylmuconate semialdehyde. 3,4-Dihydroxyphenylacetate + Oxygen <=> 2-Hydroxy-5-carboxymethylmuconate semialdehyde (R03303, EC 1.13.11.15). Catalysed by 3,4-dihydroxyphenylacetate 2,3-dioxygenase: hpaD (LXH19_19115).
  2-Hydroxy-5-carboxymethylmuconate semialdehyde <=> 5-Carboxymethyl-2-hydroxymuconate. 2-Hydroxy-5-carboxymethylmuconate semialdehyde + NAD+ + H2O <=> 5-Carboxymethyl-2-hydroxymuconate + NADH + H+ (R04418, EC 1.2.1.60). Catalysed by 5-carboxymethyl-2-hydroxymuconic-semialdehyde dehydrogenase: hpaE (LXH19_19110).
  D-Fructose 6-phosphate <=> D-Fructose 1,6-bisphosphate. ATP + D-Fructose 6-phosphate <=> ADP + D-Fructose 1,6-bisphosphate (R00756, EC 2.7.1.11). Catalysed by 6-phosphofructokinase 1: pfkA (LXH19_21280); 6-phosphofructokinase 2: pfkB (LXH19_10350).
  Oxaloacetate <=> Phosphoenolpyruvate. ATP + Oxaloacetate <=> ADP + Phosphoenolpyruvate + CO2 (R00341, EC 4.1.1.49). Catalysed by phosphoenolpyruvate carboxykinase (ATP): pckA (LXH19_01760).
  (S)-Malate <=> Pyruvate + CO2. (S)-Malate + NADP+ <=> Pyruvate + CO2 + NADPH + H+ (R00216, EC 1.1.1.40). Catalysed by malate dehydrogenase (oxaloacetate-decarboxylating)(NADP+): maeB (LXH19_06800).
  Acetaldehyde <=> Acetate. Acetaldehyde + NADP+ + H2O <=> Acetate + NADPH + H+ (R00711, EC 1.2.1.-). Catalysed by aldehyde dehydrogenase: aldB (LXH19_00685).
  Ethylene glycol <=> Glycolaldehyde. Ethylene glycol + NAD+ <=> Glycolaldehyde + NADH + H+ (R01781, EC 1.1.1.77). Catalysed by lactaldehyde reductase: fucO (LXH19_04930).
  Glycolaldehyde <=> Glycolate. Glycolaldehyde + NAD+ + H2O <=> Glycolate + NADH + H+ (R01333, EC 1.2.1.21). Catalysed by lactaldehyde dehydrogenase / glycolaldehyde dehydrogenase: aldA (LXH19_11795).
  Glycolate <=> Glyoxylate. Glycolate + NADP+ <=> Glyoxylate + NADPH + H+ (R00465, EC 1.1.1.79). Catalysed by glyoxylate/hydroxypyruvate/2-ketogluconate reductase: ghrB; glyoxylate/hydroxypyruvate reductase: ghrA.

This pathway is Microbial metabolism in diverse environments - Shigella sp. PIB.
KEGG pathway shig01120
Class: Pathway map
